TCA cycle periphery in Homo sapiens
Subsystem of S1SBMLmodel (Benjamin-Reyes-S/MitoCore-curation-workflow), a genome-scale metabolic model of Homo sapiens. It holds 9 reactions and 10 genes.

- NADP + (S)-Malate → NADPH + Pyruvate + CO2 in the mitochondrion. ME2m (S)-Malate + NADP+ --> Pyruvate + CO2 + NADPH + H+ (EC 1.1.1.40), encoded by ME3. KEGG R00216.
- ATP + Pyruvate + HCO3- → H + ADP + Orthophosphate + Oxaloacetate in the mitochondrion. PCm ATP + Pyruvate + HCO3- --> ADP + Orthophosphate + Oxaloacetate (EC 6.4.1.1), encoded by PC. KEGG R00344.
- Oxaloacetate + GTP → CO2 + Phosphoenolpyruvate + GDP in the mitochondrion. PEPCKm GTP + Oxaloacetate --> GDP + Phosphoenolpyruvate + CO2 (EC 4.1.1.32), encoded by PCK2. KEGG R00431.
- 2-Oxoglutarate + L-Alanine ⇌ Pyruvate + L-Glutamate in the mitochondrion. r0081 L-Alanine + 2-Oxoglutarate --> Pyruvate + L-Glutamate (EC 2.6.1.2), encoded by GPT2. KEGG R00258.
- NAD + (S)-Malate → NADH + Pyruvate + CO2 in the mitochondrion. ME1m (S)-malate + NAD+ = pyruvate + CO(2) + NADH. (EC 1.1.1.38), encoded by ME2. KEGG R00214.
- ATP + CoA + Citrate → ADP + Orthophosphate + Acetyl-CoA + Oxaloacetate in the mitochondrion. ACITLm MitoCore ATP + Citrate + CoA --> ADP + Orthophosphate + Acetyl-CoA + Oxaloacetate (EC 2.3.3.8), encoded by ACLY. KEGG R00352.
- ATP + GDP ⇌ ADP + GTP in the mitochondrion. NDPK1m ATP + GDP --> ADP + GTP (EC 2.7.4.6), encoded by NME4. KEGG R00330.
- NADP [mitochondrion] + NADH [mitochondrion] + H [cytosol] + Proton Motive Force [cytosol] → NADPH [mitochondrion] + NAD [mitochondrion] + H [mitochondrion] + Proton Motive Force [mitochondrion]. NNT MitoCore NADP+ + NADH --> NADPH + NAD+ (EC 1.6.1.2), encoded by NNT. KEGG R00112.
- ATP + AMP ⇌ 2 ADP in the mitochondrion. ADK1m ATP + AMP --> 2 ADP (EC 2.7.4.3), encoded by AK2 or AK3. KEGG R00127.